Threonine and Lysine Metabolism in an organism or community that the file does not name
Subsystem of SRR9205623.asm1 (Gibbons-Lab/2021_microbiome_course_data), a genome-scale metabolic model of an organism or community that the file does not name. It holds 16 reactions and 21 genes.
The model file names no subsystems; reactions are grouped by the subsystem or pathway that their identifiers have in BiGG, VMH, KEGG or MetaCyc, so a group may be only a fragment of its pathway.

- L-Aspartate + ATP <=> 4-Phospho-L-aspartate + ADP in the cytosol. Aspartate kinase (EC 2.7.2.4), encoded by k141_46_127 or k141_56_56.
- L-Aspartate 4-semialdehyde + NADP+ + Phosphate <=> 4-Phospho-L-aspartate + H+ + NADPH in the cytosol. Aspartate-semialdehyde dehydrogenase (EC 1.2.1.11), encoded by k141_56_45.
- L-Allo-threonine + NADP+ <=> L-2-Amino-3-oxobutanoate + H+ + NADPH in the cytosol. L-allo-threonine dehydrogenase (EC 1.1.1.381), encoded by k141_65_264.
- L-Homoserine + NADP+ <=> L-Aspartate 4-semialdehyde + H+ + NADPH in the cytosol. Homoserine dehydrogenase (NADPH) (EC 1.1.1.3), encoded by k141_46_127 or k141_56_56.
- L-Aspartate 4-semialdehyde + Pyruvate => 2,3-Dihydrodipicolinate + 2 H2O + H+ in the cytosol. Dihydrodipicolinate synthase, encoded by k141_35_161.
- 2,3-Dihydrodipicolinate + H+ + NADPH => NADP+ + 2,3,4,5-Tetrahydrodipicolinate in the cytosol. Dihydrodipicolinate reductase (NADPH) (EC 1.3.1.26), encoded by k141_46_176.
- H2O + Succinyl-CoA + 2,3,4,5-Tetrahydrodipicolinate => CoA + N-Succinyl-2-L-amino-6-oxoheptanedioate in the cytosol. Tetrahydrodipicolinate succinylase (EC 2.3.1.117), encoded by k141_31_18 or k141_56_58.
- 2-Oxoglutarate + N-Succinyl-LL-2,6-diaminoheptanedioate <=> L-Glutamate + N-Succinyl-2-L-amino-6-oxoheptanedioate in the cytosol. Succinyldiaminopimelate transaminase (EC 2.6.1.17), encoded by k141_31_40 or k141_35_30 or k141_46_159 or k141_56_333 or k141_65_182.
- ATP + L-Homoserine => ADP + H+ + O-Phospho-L-homoserine in the cytosol. Homoserine kinase (EC 2.7.1.39), encoded by k141_64_32.
- H2O + O-Phospho-L-homoserine => Phosphate + L-Threonine in the cytosol. Threonine synthase (EC 4.2.3.1), encoded by k141_31_11 or k141_64_33.
- L-Threonine => Acetaldehyde + Glycine in the cytosol. Threonine aldolase (EC 4.1.2.48, 4.1.2.5), encoded by k141_31_58.
- H2O + L-Threonine O-3-phosphate => Phosphate + L-Threonine in the periplasm. Phospho-L-threonine phosphatase (periplasmic) (EC 3.1.3), encoded by k141_63_4.
- H2O + N-Succinyl-LL-2,6-diaminoheptanedioate => LL-2,6-Diaminoheptanedioate + Succinate in the cytosol. Succinyl-diaminopimelate desuccinylase (EC 3.5.1.18), encoded by k141_46_20.
- LL-2,6-Diaminoheptanedioate <=> Meso-2,6-Diaminoheptanedioate in the cytosol. Diaminopimelate epimerase (EC 5.1.1.7), encoded by k141_45_23.
- Meso-2,6-Diaminoheptanedioate + H+ => CO2 + L-Lysine in the cytosol. Diaminopimelate decarboxylase (EC 4.1.1.20), encoded by k141_46_70.
- L-Allo-threonine => Acetaldehyde + Glycine in the cytosol. L-allo-Threonine Aldolase, encoded by k141_31_58.